Cardiolipin Biosynthesis CL(10:0/13:0/i-20:0/23:0) (SMP0599259)

Organism: Rattus norvegicus
Category: Metabolite Pathway / Metabolic
Propagated by homology from SMP0177398

Description
Cardiolipin (CL) is an important component of the inner mitochondrial membrane where it constitutes about 20% of the total lipid composition. It is essential for the optimal function of numerous enzymes that are involved in mitochondrial energy metabolism (Wikipedia). Cardiolipin biosynthesis occurs mainly in the mitochondria, but there also exists an alternative synthesis route for CDP-diacylglycerol that takes place in the endoplasmic reticulum. This second route may supplement this pathway. All membrane-localized enzymes are coloured dark green in the image. First, dihydroxyacetone phosphate (or glycerone phosphate) from glycolysis is used by the cytosolic enzyme glycerol-3-phosphate dehydrogenase [NAD(+)] to synthesize sn-glycerol 3-phosphate. Second, the mitochondrial outer membrane enzyme glycerol-3-phosphate acyltransferase esterifies an acyl-group to the sn-1 position of sn-glycerol 3-phosphate to form 1-acyl-sn-glycerol 3-phosphate (lysophosphatidic acid or LPA). Third, the enzyme 1-acyl-sn-glycerol-3-phosphate acyltransferase converts LPA into phosphatidic acid (PA or 1,2-diacyl-sn-glycerol 3-phosphate) by esterifying an acyl-group to the sn-2 position of the glycerol backbone. PA is then transferred to the inner mitochondrial membrane to continue cardiolipin synthesis. Fourth, magnesium-dependent phosphatidate cytidylyltransferase catalyzes the conversion of PA into CDP-diacylglycerol. Fifth, CDP-diacylglycerol--glycerol-3-phosphate 3-phosphatidyltransferase synthesizes phosphatidylglycerophosphate (PGP). Sixth, phosphatidylglycerophosphatase and protein-tyrosine phosphatase dephosphorylates PGP to form phosphatidylglycerol (PG). Last, cardiolipin synthase catalyzes the synthesis of cardiolipin by transferring a phosphatidyl group from a second CDP-diacylglycerol to PG. It requires a divalent metal cation cofactor.

References
PMID 15057822, PMID 22673903, PMID 15489334, PMID 15632090